# Tryptophan metabolism - Lactococcus lactis subsp. cremoris SK11
KEGG pathway llc00380
Organism: Lactococcus lactis subsp. cremoris SK11 (Prokaryotes > Bacteria > Bacilli > Lactococcus)
Derived from the reference map by orthology, which does not show that the pathway is active here.
Class: Metabolism > Amino acid metabolism

Reactions:
- (Indol-3-yl)acetamide => Indole-3-acetate. (Indol-3-yl)acetamide + H2O <=> Indole-3-acetate + Ammonia (R03096, EC 3.5.1.4). Catalysed by amidase: LACR_0172.
- 2-Oxoadipate => Glutaryl-CoA. 2-Oxoadipate + CoA + NAD+ <=> Glutaryl-CoA + CO2 + NADH + H+ (R01933, EC 1.2.1.-). Catalysed by dihydrolipoyl dehydrogenase: LACR_0048.
- Acetoacetyl-CoA => Acetyl-CoA. 2 Acetyl-CoA <=> CoA + Acetoacetyl-CoA (R00238, EC 2.3.1.9). Catalysed by acetyl-CoA C-acetyltransferase: LACR_1956, LACR_1665.
